Folate biosynthesis in Marinobacter nauticus ATCC 49840
Subsystem of KBase model GCF_000284615.1, a genome-scale metabolic model of Marinobacter nauticus ATCC 49840. It holds 15 reactions and 10 genes.
The model file names no subsystems; reactions are grouped by the subsystem or pathway that their identifiers have in BiGG, VMH, KEGG or MetaCyc, so a group may be only a fragment of its pathway.

reaction | equation | compartment | EC | gene rule | PMID
rxn01313_c0: 5,6,7,8-tetrahydrobiopterin:NAD+ oxidoreductase | NADH + H+ + Dihydrobiopterin <-> NAD + Tetrahydrobiopterin | cytosol | 1.5.1.34, 1.6.99.7 | MARHY_RS10495 | -
rxn01314_c0: 5,6,7,8-tetrahydrobiopterin:NADP+ oxidoreductase | NADPH + H+ + Dihydrobiopterin <-> NADP + Tetrahydrobiopterin | cytosol | 1.5.1.34 | MARHY_RS10495 | -
rxn01257_c0: chorismate:L-glutamine aminotransferase | L-Glutamine + Chorismate <-> L-Glutamate + ADC | cytosol | 2.6.1.85 | MARHY_RS16280 or MARHY_RS16280 or pabB | -
rxn01603_c0: 7,8-dihydropteroate:L-glutamate ligase (ADP-forming) | ATP + L-Glutamate + Dihydropteroate -> ADP + Phosphate + H+ + Dihydrofolate | cytosol | 6.3.2.12, 6.3.2.17 | folC | -
rxn00689_c0: Tetrahydrofolate:L-glutamate gamma-ligase (ADP-forming) | ATP + L-Glutamate + Tetrahydrofolate -> ADP + Phosphate + H+ + THF-L-glutamate | cytosol | 6.3.2.17 | folC | -
rxn03841_c0: 4-amino-4-deoxychorismate pyruvate-lyase | ADC -> Pyruvate + H+ + ABEE | cytosol | 4.1.3.38 | pabC | -
rxn02201_c0: 2-amino-4-hydroxy-6-hydroxymethyl-7,8-dihydropteridine-diphosphate:4-aminobenzoate 2-amino-4-hydroxydihydropteridine-6-methenyltransferase | ABEE + 2-Amino-4-hydroxy-6-hydroxymethyl-7-8-dihydropteridinediphosphate -> PPi + H+ + Dihydropteroate | cytosol | 2.5.1.15 | folP | -
rxn02200_c0: 2-amino-4-hydroxy-6-hydroxymethyl-7,8-dihydropteridine:4-aminobenzoate 2-amino-4-hydroxydihydropteridine-6-methenyltransferase | ABEE + 6-hydroxymethyl dihydropterin <-> H2O + Dihydropteroate | cytosol | 2.5.1.15 | folP | -
rxn00302_c0: GTP 8,9-hydrolase | H2O + GTP -> Formamidopyrimidine nucleoside triphosphate | cytosol | 3.5.4.16 | folE | -
rxn03419_c0: formamidopyrimidine nucleoside triphosphate amidohydrolase | H2O + Formamidopyrimidine nucleoside triphosphate <-> Formate + H+ + 2,5-Diaminopyrimidine nucleoside triphosphate | cytosol | 3.5.4.16 | folE | -
rxn03421_c0: 2,5-Diaminopyrimidine nucleoside triphosphate mutase | 2,5-Diaminopyrimidine nucleoside triphosphate <-> 2,5-Diamino-6-(5'-triphosphoryl-3',4'-trihydroxy-2'-oxopentyl)- amino-4-oxopyrimidine | cytosol | 3.5.4.16 | folE | -
rxn03174_c0: 2-Amino-4-hydroxy-6-(erythro-1,2,3-trihydroxypropyl) dihydropteridine triphosphate hydrolase | 2,5-Diamino-6-(5'-triphosphoryl-3',4'-trihydroxy-2'-oxopentyl)- amino-4-oxopyrimidine -> H2O + 7,8-Dihydroneopterin 3'-triphosphate | cytosol | 3.5.4.16 | folE | -
rxn03167_c0: 2-Amino-4-hydroxy-6-(erythro-1,2,3-trihydroxypropyl) dihydropteridine triphosphate phosphohydrolase (alkaline optimum) | 3 H2O + 7,8-Dihydroneopterin 3'-triphosphate -> 3 Phosphate + 3 H+ + Dihydroneopterin | cytosol | 3.1.3.1 | MARHY_RS16095 | -
rxn02504_c0: 2-amino-4-hydroxy-6-(D-erythro-1,2,3-trihydroxypropyl)-7,8-dihydropteridine glycolaldehyde-lyase | Dihydroneopterin <-> Glycolaldehyde + 6-hydroxymethyl dihydropterin | cytosol | 4.1.2.25 | folB | -
rxn02503_c0: ATP:2-amino-4-hydroxy-6-hydroxymethyl-7,8-dihydropteridine 6'-pyrophosphotransferase | ATP + 6-hydroxymethyl dihydropterin <-> AMP + H+ + 2-Amino-4-hydroxy-6-hydroxymethyl-7-8-dihydropteridinediphosphate | cytosol | 2.7.6.3 | folK and folK | -

Genes: folP, folB, folE, folK, MARHY_RS16095, MARHY_RS10495, pabC, MARHY_RS16280, pabB, folC